A KEGG organism pathway
Organism: Bacillus mycoides KBAB4 (Prokaryotes > Bacteria > Bacilli > Bacillus)
Genes are placed on KEGG's reference pathway by orthology. The organism may not use every step.

Reactions:
- Octadecanoyl-[acyl-carrier protein] => Oleoyl-[acyl-carrier protein]. Octadecanoyl-[acyl-carrier protein] + 2 Reduced ferredoxin + Oxygen + 2 H+ <=> Oleoyl-[acyl-carrier protein] + 2 Oxidized ferredoxin + 2 H2O (R03370, EC 1.14.19.2). Catalysed by acyl-[acyl-carrier protein] desaturase: BcerKBAB4_1064.

This pathway is Biosynthesis of unsaturated fatty acids - Bacillus mycoides KBAB4.
KEGG pathway bwe01040
Class: Metabolism > Lipid metabolism
